Alternate Carbon and Nitrogen source, Dipeptide Metabolism in Pseudomonas putida KT2440
Subsystem of m9-EX_glc_e:2.48-EX_glcn_e:2.48-EX_fru_e:0.44Context_Model (extrevaro/e-merlin), a genome-scale metabolic model of Pseudomonas putida KT2440. It holds 18 reactions and 4 genes.
The model file names no subsystems; reactions are grouped by the subsystem or pathway that their identifiers have in BiGG, VMH, KEGG or MetaCyc, so a group may be only a fragment of its pathway.

reaction | equation | compartment | EC | gene rule | PMID
AMPTASEAH: Aminopeptidase  Ala His | L alaninylhistidine + H2O => L-Alanine + L-Histidine | cytosol | - | PP_0980 or PP_2017 | -
AMPTASEAL: Aminopeptidase  Ala Leu | L alaninylleucine + H2O => L-Alanine + L-Leucine | cytosol | - | PP_0980 or PP_2017 | -
AMPTASEAT: Aminopeptidase  Ala Thr | L alaninylthreonine + H2O => L-Alanine + L-Threonine | cytosol | - | PP_0980 or PP_2017 | -
AMPTASEATRP: Aminopeptidase  Ala Trp | L alaninyltryptophan + H2O => L-Alanine + L-Tryptophan | cytosol | - | PP_0980 or PP_2017 | -
GLYGLYCNc: Hydrolysis of glycylycine for uptake | Glycylglycine C4H8N2O3 + H2O => 2 Glycine | cytosol | - | PP_0980 or PP_2017 | -
AMPTASEGGLN: Aminopeptidase  Gly Gln | L glycinylglutamine + H2O => L-Glutamine + Glycine | cytosol | - | PP_0980 or PP_2017 | -
AMPTASEGGLU: Aminopeptidase  Gly Glu | L glycinylglutamate + H2O => L-Glutamate + Glycine | cytosol | - | PP_0980 or PP_2017 | -
AMPTASEGM: Aminopeptidase  Gly Met | L Glycinylmethionine + H2O => Glycine + L-Methionine | cytosol | - | PP_0980 or PP_2017 | -
GLYPHEHYc: Hydrolysis of glycylphenylalanine | Glycylphenylalanine + H2O => Glycine + L-Phenylalanine | cytosol | 3.4.11.2, 3.4.13 | PP_0980 or PP_2017 | -
AMPTASEGS: Aminopeptidase  Gly Ser | L glycinylserine + H2O => Glycine + L-Serine | cytosol | - | PP_0980 or PP_2017 | -
AMPTASEHG: Aminopeptidase  His Gly | H2O + L histidinylglycine => Glycine + L-Histidine | cytosol | - | PP_0980 or PP_2017 | -
AMPTASEHH: Aminopeptidase  His His | H2O + L histidinylhistidine => 2 L-Histidine | cytosol | - | PP_0980 or PP_2017 | -
LEULEULAPc: Hydrolysis of Leucylleucine in the small intestine for cellular uptake | H2O + Leucylleucine => 2 L-Leucine | cytosol | 3.4.13 | PP_0980 or PP_2017 | -
BALAMDAH: Beta Alaninamide amidohydrolase | Beta Alaninamide + H2O => Beta-Alanine + Ammonium | cytosol | - | PP_3844 or PP_3846 | -
DALAALAD: Beta alanine L alanine dipeptidase | Beta alanylL alanine + H2O => D-Alanine + L-Alanine | cytosol | - | PP_3844 | -
DALADALAD: Beta alanine beta alanine dipeptidase | Beta alanyl beta alanine + H2O => 2 D-Alanine | cytosol | - | PP_3844 | -
DALAGLYD: Beta alanine L glycine dipeptidase | Beta alanylL glycine + H2O => D-Alanine + Glycine | cytosol | - | PP_3844 | -
DALALEUD: Beta alanine L leucine dipeptidase | Beta alanylL leucine + H2O => D-Alanine + L-Leucine | cytosol | - | PP_3844 | -